One subsystem of KBase model GCF_000260985.3, a genome-scale metabolic model of Methylophaga nitratireducenticrescens: 6 reactions and 9 genes.
The model file names no subsystems; reactions are grouped by the subsystem or pathway that their identifiers have in BiGG, VMH, KEGG or MetaCyc, so a group may be only a fragment of its pathway.

1. dTTP:alpha-D-glucose-1-phosphate thymidylyltransferase, EC 2.7.7.24
   Glucose-1-phosphate + TTP <=> PPi + dTDPglucose  (cytosol)
   Genes: Q7A_RS05200

2. dTDPglucose 4,6-hydro-lyase, EC 4.2.1.46
   dTDPglucose => H2O + dTDP-4-oxo-6-deoxy-D-glucose  (cytosol)
   Genes: Q7A_RS10980 and Q7A_RS05195

3. dTDP-4-dehydro-6-deoxy-D-glucose 3,5-epimerase, EC 5.1.3.13
   dTDP-4-oxo-6-deoxy-D-glucose <=> dTDP-4-oxo-L-rhamnose  (cytosol)
   Genes: Q7A_RS05205 and Q7A_RS11620

4. dTDP-6-deoxy-L-mannose:NADP+ 4-oxidoreductase, EC 1.1.1.133
   NADP + dTDP-rhamnose <=> NADPH + H+ + dTDP-4-oxo-L-rhamnose  (cytosol)
   Genes: Q7A_RS05210

5. 1D-myo-Inositol 3-phosphate phosphohydrolase, EC 3.1.3.25
   H2O + Inositol 3-phosphate => Phosphate + L-Inositol  (cytosol)
   Genes: Q7A_RS11920 and Q7A_RS06575

6. ATP:D-glucose 6-phosphotransferase, EC 2.7.1.1, 2.7.1.2
   ATP + D-Glucose <=> ADP + H+ + D-glucose-6-phosphate  (cytosol)
   Genes: Q7A_RS14270

Subsystem: Streptomycin biosynthesis